One subsystem of CS_bin_18_pep (JianfengLiu1/Biohydrogen_GEMs_iMeta), a genome-scale metabolic model of an organism or community that the file does not name: 3 reactions and 1 gene.
The model file names no subsystems; reactions are grouped by the subsystem or pathway that their identifiers have in BiGG, VMH, KEGG or MetaCyc, so a group may be only a fragment of its pathway.

1. Fatty acid  CoA ligase  hexadecanoate, EC 6.2.1.3
   ATP + CoA + Hexadecanoate (n-C16:0) => AMP + Palmitoyl-CoA (n-C16:0CoA) + Diphosphate  (cytosol)
   Genes: CS_bin_18_GM001030

2. Fatty acid  CoA ligase  hexadecenoate
   ATP + CoA + Hexadecenoate (n-C16:1) => AMP + Hexadecenoyl-CoA (n-C16:1CoA) + Diphosphate  (cytosol)
   Genes: CS_bin_18_GM001030

3. Fatty acid  CoA ligase  octadecenoate
   ATP + CoA + Octadecenoate (n-C18:1) => AMP + Octadecenoyl-CoA (n-C18:1CoA) + Diphosphate  (cytosol)
   Genes: CS_bin_18_GM001030

Subsystem: Fatty acid activation